# Cardiolipin Biosynthesis CL(a-13:0/i-12:0/i-15:0/i-18:0)[rac] (SMP0375655)

Organism: Homo sapiens
Category: Metabolite Pathway / Metabolic

## Description
Cardiolipin (CL) is an important component of the inner mitochondrial membrane where it constitutes about 20% of the total lipid composition. It is essential for the optimal function of numerous enzymes that are involved in mitochondrial energy metabolism (Wikipedia). Cardiolipin biosynthesis occurs mainly in the mitochondria, but there also exists an alternative synthesis route for CDP-diacylglycerol that takes place in the endoplasmic reticulum. This second route may supplement this pathway. All membrane-localized enzymes are coloured dark green in the image. First, dihydroxyacetone phosphate (or glycerone phosphate) from glycolysis is used by the cytosolic enzyme glycerol-3-phosphate dehydrogenase [NAD(+)] to synthesize sn-glycerol 3-phosphate. Second, the mitochondrial outer membrane enzyme glycerol-3-phosphate acyltransferase esterifies an acyl-group to the sn-1 position of sn-glycerol 3-phosphate to form 1-acyl-sn-glycerol 3-phosphate (lysophosphatidic acid or LPA). Third, the enzyme 1-acyl-sn-glycerol-3-phosphate acyltransferase converts LPA into phosphatidic acid (PA or 1,2-diacyl-sn-glycerol 3-phosphate) by esterifying an acyl-group to the sn-2 position of the glycerol backbone. PA is then transferred to the inner mitochondrial membrane to continue cardiolipin synthesis. Fourth, magnesium-dependent phosphatidate cytidylyltransferase catalyzes the conversion of PA into CDP-diacylglycerol. Fifth, CDP-diacylglycerol--glycerol-3-phosphate 3-phosphatidyltransferase synthesizes phosphatidylglycerophosphate (PGP). Sixth, phosphatidylglycerophosphatase and protein-tyrosine phosphatase dephosphorylates PGP to form phosphatidylglycerol (PG). Last, cardiolipin synthase catalyzes the synthesis of cardiolipin by transferring a phosphatidyl group from a second CDP-diacylglycerol to PG. It requires a divalent metal cation cofactor.

## Reactions among these elements
1. Dihydroxyacetone phosphate + NADH => Glycerol 3-phosphate + NAD; catalyst: Glycerol-3-phosphate dehydrogenase [NAD(+)], cytoplasmic (GPD1)
2. Anteisotridecanoyl-CoA + Glycerol 3-phosphate => Coenzyme A + LysoPA(a-13:0/0:0); catalyst: Glycerol-3-phosphate acyltransferase (GPAM)
3. LysoPA(a-13:0/0:0) + Isododecanoyl-CoA => PA(a-13:0/i-12:0) + Coenzyme A; catalyst: 1-Acyl-sn-glycerol-3-phosphate acyltransferase epsilon (AGPAT5)
4. Cytidine triphosphate + PA(a-13:0/i-12:0) => Pyrophosphate + CDP-DG(a-13:0/i-12:0); catalyst: Phosphatidate cytidylyltransferase 2 (CDS2)
5. CDP-DG(a-13:0/i-12:0) + Glycerol 3-phosphate => PGP(a-13:0/i-12:0) + Cytidine monophosphate; catalyst: CDP-diacylglycerol--glycerol-3-phosphate 3-phosphatidyltransferase, mitochondrial (PGS1)

## Proteins
Glycerol-3-phosphate dehydrogenase [NAD(+)], cytoplasmic (GPD1, P21695); 1-Acyl-sn-glycerol-3-phosphate acyltransferase epsilon (AGPAT5, Q9NUQ2); Phosphatidate cytidylyltransferase 2 (CDS2, O95674); CDP-diacylglycerol--glycerol-3-phosphate 3-phosphatidyltransferase, mitochondrial (PGS1, Q32NB8); Phosphatidylglycerophosphatase and protein-tyrosine phosphatase 1 (PTPMT1, Q8WUK0); Cardiolipin synthase (CRLS1, Q9UJA2); Glycerol-3-phosphate acyltransferase

## Genes in the diagram
GPAM

## Metabolites
Anteisotridecanoyl-CoA; CDP-DG(a-13:0/i-12:0); CDP-DG(i-15:0/i-18:0); Coenzyme A; Cytidine monophosphate; Cytidine triphosphate; Dihydroxyacetone phosphate; Glycerol 3-phosphate; Hydrogen Ion; Isododecanoyl-CoA; LysoPA(a-13:0/0:0); NAD; NADH; PA(a-13:0/i-12:0); PG(16:0/16:0); PGP(a-13:0/i-12:0); Phosphate; Pyrophosphate; Water

## References
PMID 16678169, PMID 21173190, PMID 22409430, PMID 18238778, PMID 16460752, PMID 24549054, PMID 7772607, PMID 14702039, PMID 17974005